One subsystem of GCF_902166045.1 (pascalaldo/bigg_models_data), a genome-scale metabolic model of an organism or community that the file does not name: 3 reactions and 4 genes.
The model file names no subsystems; reactions are grouped by the subsystem or pathway that their identifiers have in BiGG, VMH, KEGG or MetaCyc, so a group may be only a fragment of its pathway.

- D-Glyceraldehyde + H+ + NADPH <-> Glycerol + NADP+ in the cytosol. Alcohol dehydrogenase  glycerol  NADP (EC 1.1.1.2, 1.1.1.21, 1.1.1.372, 1.1.1.72), encoded by CLOINNGCF_902166045_09045 or CLOINNGCF_902166045_09290.
- ATP + Dihydroxyacetone -> ADP + Dihydroxyacetone phosphate + H+ in the cytosol. Dihydroxyacetone kinase (EC 2.7.1.29), encoded by CLOINNGCF_902166045_14940.
- D-Glyceraldehyde + H2O + NAD+ -> (R)-Glycerate + 2 H+ + NADH in the cytosol. D-Glyceraldehyde dehydrogenase (EC 1.2.1.3), encoded by CLOINNGCF_902166045_08265.

Subsystem: Glycerolipid metabolism